AGORA2 Escherichia coli P0305260 2: Lysine metabolism
Organism: Escherichia coli P0305260 2
15 reactions and 12 genes.

reaction | equation | compartment | EC | gene rule | PMID
4HTHDS: 4-hydroxy-tetrahydrodipicolinate synthase | L-Aspartate 4-semialdehyde + Pyruvate <-> 4-hydroxy-tetrahydrodipicolinate + Water + proton | cytosol | - | 1125645.3.2748.peg | -
4HTHDR: 4-hydroxy-tetrahydrodipicolinate reductase | 4-hydroxy-tetrahydrodipicolinate + proton + Nicotinamide adenine dinucleotide - reduced <-> Water + Nicotinamide adenine dinucleotide + 2,3,4,5-Tetrahydrodipicolinate | cytosol | - | 1125645.3.111.peg | -
THDPS: tetrahydrodipicolinate succinylase | Water + Succinyl-CoA + 2,3,4,5-Tetrahydrodipicolinate -> Coenzyme A + N-Succinyl-2-L-amino-6-oxoheptanedioate | cytosol | 2.3.1.117 | 1125645.3.255.peg | -
SDPTA: succinyldiaminopimelate transaminase | 2-Oxoglutarate + N-Succinyl-LL-2,6-diaminoheptanedioate <-> L-glutamate + N-Succinyl-2-L-amino-6-oxoheptanedioate | cytosol | 2.6.1.17 | 1125645.3.3700_8.peg | -
APTNAT: 5-aminopentanoate:2-oxoglutarate aminotransferase | 5-Aminopentanoate + 2-Oxoglutarate <-> L-glutamate + 5-Oxopentanoate | cytosol | 2.6.1.48 | - | -
OXPTNDH: glutarate-semialdehyde:NAD+ oxidoreductase | Water + Nicotinamide adenine dinucleotide + 5-Oxopentanoate <-> Glutarate + 2 proton + Nicotinamide adenine dinucleotide - reduced | cytosol | 1.2.1.20 | - | -
GLCOAS: glutaryl-CoA synthetase | ATP + Coenzyme A + Glutarate -> ADP + glutaryl-CoA(5-) + hydrogenphosphate | cytosol | 6.2.1.6 | - | -
DAPDA: N-acetyl-L,L-diaminopimelate deacetylase | Water + N6-Acetyl-LL-2,6-diaminoheptanedioate <-> LL-2,6-Diaminoheptanedioate + Acetate | cytosol | 3.5.1.47 | 1125645.3.4204_17.peg | -
DAPE: diaminopimelate epimerase | LL-2,6-Diaminoheptanedioate <-> meso-2,6-Diaminoheptanedioate | cytosol | 5.1.1.7 | ECP03052602_RS21395 | -
DAPDC: diaminopimelate decarboxylase | meso-2,6-Diaminoheptanedioate + proton -> Carbon dioxide + L-lysine | cytosol | 4.1.1.20 | 1125645.3.2424_21.peg or 1125645.3.4219_22.peg | -
LYSAM: Lysine 2,3-aminomutase (EC 5.4.3.2) | L-lysine <-> (3S)-3,6-Diaminohexanoate | cytosol | 5.4.3.2 | ECP03052602_RS23225 | -
LYSDC: lysine decarboxylase | proton + L-lysine -> 1,5-Diaminopentane + Carbon dioxide | cytosol | 4.1.1.18 | ECP03052602_RS23150 or ECP03052602_RS01405 | -
DAPAT: Cadaverine aminotranferase | 1,5-Diaminopentane + 2-Oxoglutarate -> L-glutamate + Water + proton + Piperideine | cytosol | - | - | -
PPRDNDH: Piperideine dehydrogenase | 2 Water + Nicotinamide adenine dinucleotide + Piperideine -> 5-Aminopentanoate + proton + Nicotinamide adenine dinucleotide - reduced | cytosol | 1.5.1 | - | -
SDPDS: succinyl-diaminopimelate desuccinylase | Water + N-Succinyl-LL-2,6-diaminoheptanedioate -> LL-2,6-Diaminoheptanedioate + Succinate | cytosol | 3.5.1.18 | 1125645.3.2741.peg | -

Genes: 1125645.3.111.peg, 1125645.3.2748.peg, 1125645.3.4204_17.peg, 1125645.3.2424_21.peg, 1125645.3.4219_22.peg, ECP03052602_RS21395, ECP03052602_RS23225, ECP03052602_RS23150, ECP03052602_RS01405, 1125645.3.2741.peg, 1125645.3.3700_8.peg, 1125645.3.255.peg